One subsystem of AGORA2 Bacillus atrophaeus UCMB 5137, a genome-scale metabolic model of Bacillus atrophaeus UCMB 5137, version 2.01: 18 reactions and 15 genes.

1. S-adenosylmethione:2-demthylmenaquinone methyltransferase (menaquinone 8)
   2-Demethylmenaquinone 8 + S-Adenosyl-L-methionine → S-Adenosyl-L-homocysteine + H+ + Menaquinone 8  (cytosol)

2. Chorismate pyruvate lyase, EC 4.1.3.40
   chorismate → 4-hydroxybenzoate + Pyruvate  (cytosol)

3. Hydroxybenzoate octaprenyltransferase, EC 2.5.1.39
   4-hydroxybenzoate + all-trans-Octaprenyl diphosphate → 3-Octaprenyl-4-hydroxybenzoate + Diphosphate  (cytosol)

4. Octaprenyl-hydroxybenzoate decarboxylase, EC 4.1.1.-
   3-Octaprenyl-4-hydroxybenzoate + H+ → 2-Octaprenylphenol + CO2  (cytosol)
   Genes: WP_010789726.1 or D068_RS11540

5. 2-Octaprenylphenol hydroxylase (anaerobic)
   2-Octaprenylphenol + 2 ATP + 3 H2O + NAD+ → 2-Octaprenyl-6-hydroxyphenol + 2 ADP + 3 H+ + NADH + 2 phosphate  (cytosol)

6. 2-octaprenyl-6-hydroxyphenol methylase, EC 2.1.1.222, 2.1.1.64
   2-Octaprenyl-6-hydroxyphenol + S-Adenosyl-L-methionine → 2-Octaprenyl-6-methoxyphenol + S-Adenosyl-L-homocysteine + H+  (cytosol)

7. 2-octaprenyl-6-methoxyphenol hydroxylase (anaerobic), EC 1.14.13.-
   2-Octaprenyl-6-methoxyphenol + 2 ATP + 3 H2O + NAD+ → 2-Octaprenyl-6-methoxy-1,4-benzoquinol + 2 ADP + 3 H+ + NADH + 2 phosphate  (cytosol)

8. 2-Octaprenyl-6-methoxy-benzoquinol methylase, EC 2.1.1.201
   2-Octaprenyl-6-methoxy-1,4-benzoquinol + S-Adenosyl-L-methionine → 2-Octaprenyl-3-methyl-6-methoxy- 1,4-benzoquinol + S-Adenosyl-L-homocysteine + H+  (cytosol)

9. 2-Octaprenyl-3-methyl-6-methoxy-1,4-benzoquinol hydroxylase (anaerobic), EC 1.14.13.-
   2-Octaprenyl-3-methyl-6-methoxy- 1,4-benzoquinol + 2 ATP + 3 H2O + NAD+ → 2-Octaprenyl-3-methyl-5-hydroxy-6-methoxy-1,4-benzoquinol + 2 ADP + 3 H+ + NADH + 2 phosphate  (cytosol)

10. 3-Dimethylubiquinonol 3-methyltransferase, EC 2.1.1.64
   2-Octaprenyl-3-methyl-5-hydroxy-6-methoxy-1,4-benzoquinol + S-Adenosyl-L-methionine → S-Adenosyl-L-homocysteine + H+ + Ubiquinol-8  (cytosol)

11. isochorismate synthase, EC 5.4.99.6
   chorismate ⇌ Isochorismate  (cytosol)
   Genes: (WP_010789607.1 or D068_RS12245) or D068_RS14780 or (D068_RS12245 or WP_010789808.1) or (D068_RS12245 or WP_010789808.1)

12. 2-succinyl-5-enolpyruvyl-6-hydroxy-3-cyclohexene-1-carboxylic-acid synthase, EC 2.2.1.9
   2-Oxoglutarate + H+ + Isochorismate → 2-Succinyl-5-enolpyruvyl-6-hydroxy-3-cyclohexene-1-carboxylate + CO2  (cytosol)
   Genes: D068_RS12250

13. 2-succinyl-6-hydroxy-2,4-cyclohexadiene-1-carboxylate synthase, EC 4.2.99.20
   2-Succinyl-5-enolpyruvyl-6-hydroxy-3-cyclohexene-1-carboxylate → 2-Succinyl-6-hydroxy-2,4-cyclohexadiene-1-carboxylate + Pyruvate  (cytosol)
   Genes: D068_RS12255 or WP_010789605.1

14. O-succinylbenzoate-CoA synthase, EC 4.2.1.-
   2-Succinyl-6-hydroxy-2,4-cyclohexadiene-1-carboxylate → H2O + o-Succinylbenzoate  (cytosol)
   Genes: D068_RS12270 or WP_010789603.1

15. o-succinylbenzoate-CoA ligase, EC 6.2.1.26
   ATP + CoA + o-Succinylbenzoate → AMP + Diphosphate + O-Succinylbenzoyl-CoA  (cytosol)
   Genes: D068_RS12265

16. 1,4-dihydroxy-2-naphthoyl-CoA synthase
   H+ + O-Succinylbenzoyl-CoA → 1,4-Dihydroxy-2-naphthoyl-CoA + H2O  (cytosol)
   Genes: D068_RS12260 or (WP_010788839.1 or D068_RS07670)

17. naphthoate synthase, EC 4.1.3.36
   O-Succinylbenzoyl-CoA → CoA + 1,4-Dihydroxy-2-naphthoate  (cytosol)
   Genes: D068_RS12260 or (WP_010788839.1 or D068_RS07670)

18. 1,4-dihydroxy-2-naphthoate octaprenyltransferase, EC 2.5.1.74
   1,4-Dihydroxy-2-naphthoate + H+ + all-trans-Octaprenyl diphosphate → 2-Demethylmenaquinol 8 + CO2 + Diphosphate  (cytosol)

Genes: D068_RS12260, WP_010788839.1, D068_RS07670, WP_010789607.1, D068_RS12245, D068_RS14780, WP_010789808.1, WP_010789726.1, D068_RS11540, D068_RS12250, D068_RS12255, WP_010789605.1, D068_RS12265, D068_RS12270, WP_010789603.1

Subsystem: Ubiquinone and other terpenoid-quinone biosynthesis